A KEGG organism pathway
Organism: Salmonella enterica subsp. enterica serovar Agona 24249 (Prokaryotes > Bacteria > Enterobacteria > Salmonella) (part 6 of 9)
The steps and any description are KEGG's general ones. This genome's genes are matched to them by orthology.

Further reactions:
  Hydroxypyruvate <=> D-Glycerate. D-Glycerate + NADP+ <=> Hydroxypyruvate + NADPH + H+ (R01392, EC 1.1.1.79, 1.1.1.81). Catalysed by glyoxylate/hydroxypyruvate/2-ketogluconate reductase: Q786_17810; glyoxylate/hydroxypyruvate reductase: ghrA.
  Uridine <=> alpha-D-Ribose 1-phosphate. Uridine + Orthophosphate <=> Uracil + alpha-D-Ribose 1-phosphate (R01876, EC 2.4.2.2, 2.4.2.3). Catalysed by uridine phosphorylase: Q786_19165, Q786_19455; purine/pyrimidine-nucleoside phosphorylase: Q786_01925.
  D-Ribulose 1-phosphate <=> Glycerone phosphate. D-Ribulose 1-phosphate <=> Glycerone phosphate + Glycolaldehyde (R12696, EC 4.1.2.17). Catalysed by L-fuculose-phosphate aldolase: Q786_14375.
  Xylitol <=> D-Xylulose. Xylitol + NAD+ <=> D-Xylulose + NADH + H+ (R01896, EC 1.1.1.14). Catalysed by L-iditol 2-dehydrogenase: Q786_21240, Q786_21250.
  D-Xylulose <=> D-Xylulose 5-phosphate. ATP + D-Xylulose <=> ADP + D-Xylulose 5-phosphate (R01639, EC 2.7.1.17). Catalysed by xylulokinase: Q786_17880.
  5-Carboxy-2-pentenoyl-CoA <=> (3S)-3-Hydroxyadipyl-CoA. 5-Carboxy-2-pentenoyl-CoA + H2O <=> (3S)-3-Hydroxyadipyl-CoA (R06942, EC 4.2.1.17). Catalysed by 3-hydroxyacyl-CoA dehydrogenase / enoyl-CoA hydratase / 3-hydroxybutyryl-CoA epimerase: Q786_11790; 3-hydroxyacyl-CoA dehydrogenase / enoyl-CoA hydratase / 3-hydroxybutyryl-CoA epimerase / enoyl-CoA isomerase: Q786_19525.
  (3S)-3-Hydroxyadipyl-CoA <=> 3-Oxoadipyl-CoA. (3S)-3-Hydroxyadipyl-CoA + NAD+ <=> 3-Oxoadipyl-CoA + NADH + H+ (R06941, EC 1.1.1.35). Catalysed by 3-hydroxyacyl-CoA dehydrogenase / enoyl-CoA hydratase / 3-hydroxybutyryl-CoA epimerase: Q786_11790; 3-hydroxyacyl-CoA dehydrogenase / enoyl-CoA hydratase / 3-hydroxybutyryl-CoA epimerase / enoyl-CoA isomerase: Q786_19525.
  3-Oxoadipyl-CoA <=> Succinyl-CoA. Succinyl-CoA + Acetyl-CoA <=> CoA + 3-Oxoadipyl-CoA (R00829, EC 2.3.1.16). Catalysed by acetyl-CoA acyltransferase: fadI, fadA.
  3,4-Dihydroxy-L-phenylalanine <=> 4,5-seco-Dopa. 3,4-Dihydroxy-L-phenylalanine + Oxygen <=> 4,5-seco-Dopa (R08836, EC 1.13.11.-). Catalysed by 4,5-DOPA dioxygenase extradiol: Q786_15530.
  Coproporphyrin III <=> Fe-coproporphyrin III. Fe-coproporphyrin III + 2 H+ <=> Coproporphyrin III + Fe2+ (R11329, EC 4.99.1.9). Catalysed by protoporphyrin/coproporphyrin ferrochelatase: Q786_02410.
  L-Leucine <=> 4-Methyl-2-oxopentanoate. L-Leucine + 2-Oxoglutarate <=> 4-Methyl-2-oxopentanoate + L-Glutamate (R01090, EC 2.6.1.42). Catalysed by branched-chain amino acid aminotransferase: Q786_19120.
  Oxaloacetate <=> L-Aspartate. L-Aspartate + 2-Oxoglutarate <=> Oxaloacetate + L-Glutamate (R00355, EC 2.6.1.1). Catalysed by aspartate aminotransferase: Q786_04665.
  Pyruvate <=> L-Alanine. L-Alanine + 2-Oxoglutarate <=> Pyruvate + L-Glutamate (R00258, EC 2.6.1.2). Catalysed by alanine-synthesizing transaminase: Q786_11500.
  N-Acetyl-L-citrulline <=> L-Citrulline. N-Acetyl-L-citrulline + H2O <=> Acetate + L-Citrulline (R09107, EC 3.5.1.16). Catalysed by acetylornithine deacetylase: Q786_20200.
  Anthraniloyl-CoA <=> 2-Methylquinolin-4-ol. Anthraniloyl-CoA + 2 Malonyl-CoA <=> 2-Methylquinolin-4-ol + 3 CO2 + 3 CoA (R12049, EC 2.3.1.-). Catalysed by acyl carrier protein: acpP (Q786_09280), iacP (Q786_13865).
  Indoleglycerol phosphate <=> Indole. Indoleglycerol phosphate <=> Indole + D-Glyceraldehyde 3-phosphate (R02340, EC 4.2.1.20). Catalysed by tryptophan synthase alpha chain: Q786_06555; tryptophan synthase beta chain: Q786_06560.
  Acetate <=> Acetyl-CoA. ATP + Acetate + CoA <=> AMP + Diphosphate + Acetyl-CoA (R00235, EC 6.2.1.1). Catalysed by acetyl-CoA synthetase: Q786_20985.
  5,10-Methylenetetrahydrofolate <=> 5-Methyltetrahydrofolate. 5-Methyltetrahydrofolate + NAD+ <=> 5,10-Methylenetetrahydrofolate + NADH + H+ (R07168, EC 1.5.1.54). Catalysed by methylenetetrahydrofolate reductase (NADH): metF (Q786_20160).
  Thiamin monophosphate <=> Thiamine. Thiamin monophosphate + H2O <=> Thiamine + Orthophosphate (R02135, EC 3.1.3.100). Catalysed by ribosome biogenesis GTPase / thiamine phosphate phosphatase: Q786_21410.
  Uracil <=> 5,6-Dihydrouracil. 5,6-Dihydrouracil + NAD+ <=> Uracil + NADH + H+ (R00977, EC 1.3.1.1). Catalysed by dihydropyrimidine dehydrogenase (NAD+) subunit PreT: Q786_10850; dihydropyrimidine dehydrogenase (NAD+) subunit PreA: Q786_10855.
  Thymine <=> (R)-5,6-Dihydrothymine. (R)-5,6-Dihydrothymine + NAD+ <=> Thymine + NADH + H+ (R11026, EC 1.3.1.1). Catalysed by dihydropyrimidine dehydrogenase (NAD+) subunit PreT: Q786_10850; dihydropyrimidine dehydrogenase (NAD+) subunit PreA: Q786_10855.
  5-Hydroxyisourate <=> 5-Hydroxy-2-oxo-4-ureido-2,5-dihydro-1H-imidazole-5-carboxylate. 5-Hydroxyisourate + H2O <=> 5-Hydroxy-2-oxo-4-ureido-2,5-dihydro-1H-imidazole-5-carboxylate (R06601, EC 3.5.2.17). Catalysed by 5-hydroxyisourate hydrolase: Q786_04900.
  (S)-Allantoin <=> Allantoate. (S)-Allantoin + H2O <=> Allantoate (R02425, EC 3.5.2.5). Catalysed by allantoinase: Q786_02580.
  L-Threonine <=> 2-Oxobutanoate. L-Threonine <=> 2-Oxobutanoate + Ammonia (R00996, EC 4.3.1.19). Catalysed by threonine dehydratase: Q786_15825, Q786_19130.
  7,8-Dihydroneopterin 3'-triphosphate <=> 6-Pyruvoyltetrahydropterin. 7,8-Dihydroneopterin 3'-triphosphate <=> 6-Pyruvoyltetrahydropterin + Triphosphate (R04286, EC 4.2.3.12). Catalysed by 6-pyruvoyltetrahydropterin/6-carboxytetrahydropterin synthase: Q786_14215.
  N-Acetyl-D-mannosamine <=> N-Acetyl-D-mannosamine 6-phosphate. ATP + N-Acetyl-D-mannosamine <=> ADP + N-Acetyl-D-mannosamine 6-phosphate (R02705, EC 2.7.1.60). Catalysed by N-acylmannosamine kinase: Q786_16270.
  Ammonia <=> L-Glutamine. ATP + L-Glutamate + Ammonia <=> ADP + Orthophosphate + L-Glutamine (R00253, EC 6.3.1.2). Catalysed by glutamine synthetase: glnA (Q786_19640).
  (2R)-3-Sulfolactate <=> 3-Sulfopyruvate. (2R)-3-Sulfolactate + NAD+ <=> 3-Sulfopyruvate + NADH + H+ (R07136, EC 1.1.1.37). Catalysed by malate dehydrogenase: Q786_16380.
  4-Maleylacetoacetate <=> 4-Fumarylacetoacetate (R03181, EC 5.2.1.2). Catalysed by maleylacetoacetate isomerase: Q786_10800.
  3-Oxopropanoate <=> Acetyl-CoA. 3-Oxopropanoate + CoA + NAD+ <=> Acetyl-CoA + CO2 + NADH + H+ (R00705, EC 1.2.1.18, 1.2.1.27). Catalysed by malonate-semialdehyde dehydrogenase (acetylating) / methylmalonate-semialdehyde dehydrogenase: Q786_21790.
  3-Oxopropanoate <=> Acetyl-CoA. 3-Oxopropanoate + CoA + NADP+ <=> Acetyl-CoA + CO2 + NADPH + H+ (R00706, EC 1.2.1.18). Catalysed by malonate-semialdehyde dehydrogenase (acetylating) / methylmalonate-semialdehyde dehydrogenase: Q786_21790.
  O-Phospho-L-homoserine <=> L-Threonine. O-Phospho-L-homoserine + H2O <=> L-Threonine + Orthophosphate (R01466, EC 4.2.3.1). Catalysed by threonine synthase: Q786_00015.
  Reduced FMN <=> FMN. Reduced FMN + NAD+ <=> FMN + NADH + H+ (R05705, EC 1.5.1.36, 1.5.1.41). Catalysed by flavin reductase (NADH): hpaC (Q786_04905); NAD(P)H-flavin reductase: fre (Q786_19510).
  1-Dephospho-KDO2-lipid A <=> 1-PEtN-KDO2-lipid A. Phosphatidylethanolamine + 1-Dephospho-KDO2-lipid A <=> Diacylglycerol + 1-PEtN-KDO2-lipid A (R12202, EC 2.7.8.43). Catalysed by lipid A ethanolaminephosphotransferase: Q786_21080.
  4'-Dephosphorylated 1-PEtN-KDO-lipid A <=> H. pylori KDO-lipid A. 4'-Dephosphorylated 1-PEtN-KDO-lipid A + H2O <=> H. pylori KDO-lipid A + (R)-3-(Tetradecanoyloxy)hexadecanoic acid (R12204, EC 3.1.1.-). Catalysed by lipid A 3-O-deacylase: Q786_08615.
  L-Serine <=> Pyruvate. L-Serine <=> Pyruvate + Ammonia (R00220, EC 4.3.1.17, 4.3.1.19). Catalysed by L-serine dehydratase: Q786_06055, Q786_10900, Q786_14360, Q786_15805; threonine dehydratase: Q786_15825, Q786_19130.
  8-Amino-7-(carboxyamino)nonanoate <=> Dethiobiotin. 8-Amino-7-(carboxyamino)nonanoate + ATP <=> Dethiobiotin + ADP + Orthophosphate (R12934, EC 6.3.3.3). Catalysed by dethiobiotin synthetase: bioD, Q786_07800.
  Decaprenol phosphate + UDP-N-acetyl-D-glucosamine <=> GlcNAc-pyrophosphoryldecaprenol. UDP-N-acetyl-D-glucosamine + Decaprenol phosphate <=> UMP + GlcNAc-pyrophosphoryldecaprenol (R12075, EC 2.7.8.35). Catalysed by UDP-GlcNAc:undecaprenyl-phosphate/decaprenyl-phosphate GlcNAc-1-phosphate transferase: Q786_19200.
  S-Adenosyl-L-methionine <=> S-Adenosyl-L-homocysteine. S-Adenosyl-L-methionine + DNA cytosine <=> S-Adenosyl-L-homocysteine + 5-Methylcytosine in DNA (R04858, EC 2.1.1.37). Catalysed by DNA (cytosine-5)-methyltransferase 1: Q786_05255, Q786_13220.
  1D-myo-Inositol 3-phosphate <=> myo-Inositol. 1D-myo-Inositol 3-phosphate + H2O <=> myo-Inositol + Orthophosphate (R01187, EC 3.1.3.25). Catalysed by myo-inositol-1(or 4)-monophosphatase: Q786_12605.
  gamma-L-Glutamylputrescine <=> gamma-Glutamyl-gamma-aminobutyraldehyde. gamma-L-Glutamylputrescine + H2O + Oxygen <=> gamma-Glutamyl-gamma-aminobutyraldehyde + Ammonia + Hydrogen peroxide (R07415, EC 1.4.3.-). Catalysed by gamma-glutamylputrescine oxidase: Q786_15190.
  D-arabino-Hex-3-ulose 6-phosphate <=> D-Fructose 6-phosphate (R05339, EC 5.3.1.27). Catalysed by 6-phospho-3-hexuloisomerase: Q786_21245.
  6-Phospho-D-gluconate <=> 2-Dehydro-3-deoxy-6-phospho-D-gluconate. 6-Phospho-D-gluconate <=> 2-Dehydro-3-deoxy-6-phospho-D-gluconate + H2O (R02036, EC 4.2.1.12). Catalysed by phosphogluconate dehydratase: Q786_05775.
  (S)-Malate <=> Pyruvate + CO2. (S)-Malate + NADP+ <=> Pyruvate + CO2 + NADPH + H+ (R00216, EC 1.1.1.40). Catalysed by malate dehydrogenase (oxaloacetate-decarboxylating)(NADP+): Q786_12215.
  sn-Glycerol 3-phosphate <=> 1-Acyl-sn-glycerol 3-phosphate. sn-Glycerol 3-phosphate + Acyl-CoA <=> 1-Acyl-sn-glycerol 3-phosphate + CoA (R00851, EC 2.3.1.15). Catalysed by glycerol-3-phosphate O-acyltransferase: Q786_20780.
  1-Acyl-sn-glycerol 3-phosphate <=> Phosphatidate. Phosphatidate + CoA <=> 1-Acyl-sn-glycerol 3-phosphate + Acyl-CoA (R02241, EC 2.3.1.51). Catalysed by 1-acyl-sn-glycerol-3-phosphate acyltransferase: Q786_15450.
  (S)-1-Pyrroline-5-carboxylate <=> L-Proline. L-Proline + NAD+ <=> (S)-1-Pyrroline-5-carboxylate + NADH + H+ (R01248, EC 1.5.1.2). Catalysed by pyrroline-5-carboxylate reductase: Q786_01900.
  1,6-Anhydro-N-acetyl-beta-muramate <=> N-Acetylmuramic acid 6-phosphate. ATP + 1,6-Anhydro-N-acetyl-beta-muramate + H2O <=> ADP + N-Acetylmuramic acid 6-phosphate (R12755, EC 2.7.1.170). Catalysed by anhydro-N-acetylmuramic acid kinase: anmK (Q786_08025).
  Prephenate <=> L-Arogenate. Oxaloacetate + L-Arogenate <=> L-Aspartate + Prephenate (R01731, EC 2.6.1.57). Catalysed by aromatic-amino-acid transaminase: Q786_20845.
  Pectin <=> Pectate. Pectin + n H2O <=> n Methanol + Pectate (R02362, EC 3.1.1.11). Catalysed by pectinesterase: Q786_03815.
  L-Ornithine <=> D-Ornithine (R00672, EC 5.1.1.10, 5.1.1.12). Catalysed by ornithine racemase: Q786_11640; amino-acid racemase: Q786_14585.
  L-Arogenate <=> L-Phenylalanine. L-Arogenate <=> L-Phenylalanine + H2O + CO2 (R00691, EC 4.2.1.51). Catalysed by chorismate mutase / prephenate dehydratase: pheA.
  N-Acetyl-D-glucosamine <=> N-Acetyl-D-glucosamine 6-phosphate. ATP + N-Acetyl-D-glucosamine <=> ADP + N-Acetyl-D-glucosamine 6-phosphate (R01201, EC 2.7.1.59). Catalysed by N-acetylglucosamine kinase: Q786_09160.
  L-Ornithine <=> Putrescine. L-Ornithine <=> Putrescine + CO2 (R00670, EC 4.1.1.17). Catalysed by ornithine decarboxylase: Q786_03450, Q786_15095.
  Hexadecanoic acid <=> Palmitoyl-CoA. ATP + Hexadecanoic acid + CoA <=> AMP + Palmitoyl-CoA + Diphosphate (R01280, EC 6.2.1.3). Catalysed by long-chain-fatty-acid---CoA ligase: Q786_06095, Q786_09925.
  Ubiquinone + NADH + H+ => Ubiquinol + NAD+. Ubiquinone + NADH + H+ + 4 H+ <=> Ubiquinol + NAD+ + 4 H+ (R11945, EC 7.1.1.2). Catalysed by NADH-quinone oxidoreductase subunit A: Q786_11490; NADH-quinone oxidoreductase subunit B: Q786_11485; NADH-quinone oxidoreductase subunit E: Q786_11475; NADH-quinone oxidoreductase subunit F: Q786_11470; NADH-quinone oxidoreductase subunit G: Q786_11465; NADH-quinone oxidoreductase subunit H: Q786_11460; NADH-quinone oxidoreductase subunit I: Q786_11455; NADH-quinone oxidoreductase subunit J: Q786_11450; NADH-quinone oxidoreductase subunit K: Q786_11445; NADH-quinone oxidoreductase subunit L: Q786_11440; NADH-quinone oxidoreductase subunit M: Q786_11435; NADH-quinone oxidoreductase subunit N: Q786_11430; NADH-quinone oxidoreductase subunit C/D: Q786_11480.
  D-Ribose 5-phosphate <=> 5-Phospho-alpha-D-ribose 1-diphosphate. ATP + D-Ribose 5-phosphate <=> AMP + 5-Phospho-alpha-D-ribose 1-diphosphate (R01049, EC 2.7.6.1). Catalysed by ribose-phosphate pyrophosphokinase: Q786_06295.
  2-Oxoadipate <=> Glutaryl-CoA. 2-Oxoadipate + CoA + NAD+ <=> Glutaryl-CoA + CO2 + NADH + H+ (R01933, EC 1.2.1.-). Catalysed by dihydrolipoyl dehydrogenase: Q786_00780; 2-oxoglutarate dehydrogenase E2 component (dihydrolipoamide succinyltransferase): Q786_03565.
  Malonyl-[acyl-carrier protein] + Hexadecanoyl-[acp] <=> 3-Oxostearoyl-[acp]. Hexadecanoyl-[acp] + Malonyl-[acyl-carrier protein] <=> 3-Oxostearoyl-[acp] + Acyl-carrier protein + CO2 (R07762, EC 2.3.1.179, 2.3.1.41). Catalysed by 3-oxoacyl-[acyl-carrier-protein] synthase I: Q786_11740; 3-oxoacyl-[acyl-carrier-protein] synthase II: Q786_09275.
  3-Oxostearoyl-[acp] <=> (3R)-3-Hydroxyoctadecanoyl-[acyl-carrier protein]. 3-Oxostearoyl-[acp] + NADPH + H+ <=> (3R)-3-Hydroxyoctadecanoyl-[acyl-carrier protein] + NADP+ (R07763, EC 1.1.1.100). Catalysed by 3-oxoacyl-[acyl-carrier protein] reductase: fabG.
  (3R)-3-Hydroxyoctadecanoyl-[acyl-carrier protein] <=> (2E)-Octadecenoyl-[acp]. (3R)-3-Hydroxyoctadecanoyl-[acyl-carrier protein] <=> (2E)-Octadecenoyl-[acp] + H2O (R07764, EC 2.3.1.-, 4.2.1.-). Catalysed by 3-hydroxyacyl-[acyl-carrier-protein] dehydratase: Q786_01195.
  (2E)-Octadecenoyl-[acp] <=> Octadecanoyl-[acyl-carrier protein]. (2E)-Octadecenoyl-[acp] + NADH + H+ <=> Octadecanoyl-[acyl-carrier protein] + NAD+ (R07765, EC 1.3.1.9). Catalysed by enoyl-[acyl-carrier protein] reductase I: Q786_06700.
  Octanoic acid <=> [Lipoyl-carrier protein E2]-N6-octanoyl-L-lysine. ATP + Octanoic acid + Lipoyl-carrier protein E2 <=> [Lipoyl-carrier protein E2]-N6-octanoyl-L-lysine + AMP + Diphosphate (R12429, EC 6.3.1.20). Catalysed by lipoate---protein ligase: lplA (Q786_22660).
  Retinol <=> Retinal. Retinol + NAD+ <=> Retinal + NADH + H+ (R02124, EC 1.1.1.1). Catalysed by alcohol dehydrogenase: Q786_19855; S-(hydroxymethyl)glutathione dehydrogenase / alcohol dehydrogenase: Q786_07070; alcohol dehydrogenase, propanol-preferring: adhP (Q786_07390).
  CoA <=> Acyl-carrier protein. CoA + Apo-[acyl-carrier protein] <=> Adenosine 3',5'-bisphosphate + Acyl-carrier protein (R01625, EC 2.7.8.7, 2.7.8.-). Catalysed by holo-[acyl-carrier protein] synthase: acpS (Q786_12755); enterobactin synthetase component D / holo-[acyl-carrier protein] synthase: Q786_02850; 4'-phosphopantetheinyl transferase: Q786_17490.
  Acyl-carrier protein <=> Pantetheine 4'-phosphate. Acyl-carrier protein + H2O <=> Pantetheine 4'-phosphate + Apo-[acyl-carrier protein] (R01623, EC 3.1.4.14). Catalysed by acyl carrier protein phosphodiesterase: Q786_01985.
  Pantetheine 4'-phosphate <=> Dephospho-CoA. Dephospho-CoA + H2O <=> Pantetheine 4'-phosphate + AMP (R03036, EC 3.6.1.9). Catalysed by nucleoside triphosphate diphosphatase: mazG (Q786_14240).
  Acetoacetyl-CoA <=> Acetoacetate. Acetoacetyl-CoA + Acetate <=> Acetoacetate + Acetyl-CoA (R01359, EC 2.8.3.8). Catalysed by acetate CoA-transferase: Q786_08465.
  (S)-3-Hydroxybutanoyl-CoA <=> (R)-3-Hydroxybutanoyl-CoA (R03276, EC 5.1.2.3). Catalysed by 3-hydroxyacyl-CoA dehydrogenase / enoyl-CoA hydratase / 3-hydroxybutyryl-CoA epimerase: Q786_11790; 3-hydroxyacyl-CoA dehydrogenase / enoyl-CoA hydratase / 3-hydroxybutyryl-CoA epimerase / enoyl-CoA isomerase: Q786_19525.
  3-Oxopropanoate <=> beta-Alanine. beta-Alanine + 2-Oxoglutarate <=> 3-Oxopropanoate + L-Glutamate (R00908, EC 2.6.1.19). Catalysed by 4-aminobutyrate aminotransferase / (S)-3-amino-2-methylpropionate transaminase / 5-aminovalerate transaminase: Q786_13410.
  Propanoyl-CoA <=> Propanoyl phosphate. Propanoyl-CoA + Orthophosphate <=> Propanoyl phosphate + CoA (R00921, EC 2.3.1.222, 2.3.1.8). Catalysed by phosphate acetyltransferase: Q786_11535; phosphate propanoyltransferase: Q786_10105.
  Propanoyl-CoA <=> 2-Methylacetoacetyl-CoA. Propanoyl-CoA + Acetyl-CoA <=> CoA + 2-Methylacetoacetyl-CoA (R00927, EC 2.3.1.16). Catalysed by acetyl-CoA acyltransferase: fadI, fadA.
  2,5-Dichloro-4-oxohex-2-enedioate <=> 2,5-Dichloro-carboxymethylenebut-2-en-4-olide. 2,5-Dichloro-carboxymethylenebut-2-en-4-olide + H2O <=> 2,5-Dichloro-4-oxohex-2-enedioate (R06835, EC 3.1.1.45). Catalysed by carboxymethylenebutenolidase: Q786_19450.
  Fumarate <=> L-Aspartate. L-Aspartate <=> Fumarate + Ammonia (R00490, EC 4.3.1.1). Catalysed by aspartate ammonia-lyase: aspA (Q786_21295).
  L-Glutamate <=> L-Glutamine. L-Glutamine + H2O <=> L-Glutamate + Ammonia (R00256, EC 3.5.1.2, 6.3.5.5). Catalysed by glutaminase: Q786_07615; carbamoyl-phosphate synthase large subunit: carB; carbamoyl-phosphate synthase small subunit: Q786_00325.
  2-Oxoglutaramate <=> 2-Oxoglutarate. 2-Oxoglutaramate + H2O <=> 2-Oxoglutarate + Ammonia (R00269, EC 3.5.1.3). Catalysed by omega-amidase: Q786_01525.
  L-Glutamate <=> D-Glutamate (R00260, EC 5.1.1.3). Catalysed by glutamate racemase: Q786_20250.
  2-Oxoglutarate <=> L-Glutamate. 2 L-Glutamate + NADP+ <=> L-Glutamine + 2-Oxoglutarate + NADPH + H+ (R00114, EC 1.4.1.13). Catalysed by glutamate synthase (NADPH) large chain: gltB; glutamate synthase (NADPH) small chain: Q786_16245.
  L-Glutamate <=> (S)-1-Pyrroline-5-carboxylate. (S)-1-Pyrroline-5-carboxylate + NAD+ + 2 H2O <=> L-Glutamate + NADH + H+ (R00707, EC 1.2.1.88). Catalysed by RHH-type transcriptional regulator, proline utilization regulon repressor / proline dehydrogenase / delta 1-pyrroline-5-carboxylate dehydrogenase: putA.
  2-Oxoglutarate <=> L-Glutamate. L-Glutamate + NAD+ + H2O <=> 2-Oxoglutarate + Ammonia + NADH + H+ (R00243, EC 1.4.1.3). Catalysed by glutamate dehydrogenase (NAD(P)+): Q786_06210.
  Glyoxylate <=> 2-Hydroxy-3-oxopropanoate. 2 Glyoxylate <=> 2-Hydroxy-3-oxopropanoate + CO2 (R00013, EC 4.1.1.47). Catalysed by tartronate-semialdehyde synthase: Q786_02555.
  2-Hydroxy-3-oxopropanoate <=> 2-Dehydro-3-deoxy-D-glucarate. 2-Hydroxy-3-oxopropanoate + Pyruvate <=> 2-Dehydro-3-deoxy-D-glucarate (R03277, EC 4.1.2.20). Catalysed by 2-dehydro-3-deoxyglucarate aldolase: Q786_15850.
  Glyoxylate <=> Glycolate. Glycolate + NADP+ <=> Glyoxylate + NADPH + H+ (R00465, EC 1.1.1.79). Catalysed by glyoxylate/hydroxypyruvate/2-ketogluconate reductase: Q786_17810; glyoxylate/hydroxypyruvate reductase: ghrA.
  (4R)-4-Hydroxy-2-oxoglutarate <=> L-erythro-4-Hydroxyglutamate. L-erythro-4-Hydroxyglutamate + 2-Oxoglutarate <=> (4R)-4-Hydroxy-2-oxoglutarate + L-Glutamate (R05052, EC 2.6.1.1). Catalysed by aspartate aminotransferase: Q786_04665.
  L-erythro-4-Hydroxyglutamate <=> L-1-Pyrroline-3-hydroxy-5-carboxylate. L-1-Pyrroline-3-hydroxy-5-carboxylate + NAD+ + 2 H2O <=> L-erythro-4-Hydroxyglutamate + NADH + H+ (R04444, EC 1.2.1.88). Catalysed by RHH-type transcriptional regulator, proline utilization regulon repressor / proline dehydrogenase / delta 1-pyrroline-5-carboxylate dehydrogenase: putA.
  L-erythro-4-Hydroxyglutamate <=> L-1-Pyrroline-3-hydroxy-5-carboxylate. L-1-Pyrroline-3-hydroxy-5-carboxylate + NADP+ + 2 H2O <=> L-erythro-4-Hydroxyglutamate + NADPH + H+ (R04445, EC 1.2.1.88). Catalysed by RHH-type transcriptional regulator, proline utilization regulon repressor / proline dehydrogenase / delta 1-pyrroline-5-carboxylate dehydrogenase: putA.
  L-erythro-4-Hydroxyglutamate <=> L-4-Hydroxyglutamate semialdehyde. L-erythro-4-Hydroxyglutamate + NADH + H+ <=> L-4-Hydroxyglutamate semialdehyde + NAD+ + H2O (R05051, EC 1.2.1.88). Catalysed by RHH-type transcriptional regulator, proline utilization regulon repressor / proline dehydrogenase / delta 1-pyrroline-5-carboxylate dehydrogenase: putA.
  Pyridoxine <=> Pyridoxine phosphate. ATP + Pyridoxine <=> ADP + Pyridoxine phosphate (R01909, EC 2.7.1.35). Catalysed by pyridoxine kinase: Q786_08005, pdxK (Q786_12035).
  Hydroxypyruvate <=> 2-Hydroxy-3-oxopropanoate (R01394, EC 5.3.1.22). Catalysed by hydroxypyruvate isomerase: Q786_02560.
  Glycine <=> L-2-Amino-3-oxobutanoic acid. Acetyl-CoA + Glycine <=> CoA + L-2-Amino-3-oxobutanoic acid (R00371, EC 2.3.1.29). Catalysed by glycine C-acetyltransferase: Q786_18135.
  Glycine <=> L-Threonine. L-Threonine <=> Glycine + Acetaldehyde (R00751, EC 4.1.2.48). Catalysed by threonine aldolase: Q786_04340.
  L-Threonine <=> L-2-Amino-3-oxobutanoic acid. L-Threonine + NAD+ <=> L-2-Amino-3-oxobutanoic acid + NADH + H+ (R01465, EC 1.1.1.103). Catalysed by threonine 3-dehydrogenase: tdh (Q786_18130).
  Ammonia <=> Hydroxylamine. Ammonia + NAD+ + H2O <=> Hydroxylamine + NADH + H+ (R00143, EC 1.7.99.1). Catalysed by hydroxylamine reductase: Q786_04355.
  Ammonia <=> Carbamoyl phosphate. ATP + Ammonia + HCO3- <=> ADP + Carbamoyl phosphate + H2O (R00150, EC 2.7.2.2). Catalysed by carbamate kinase: Q786_02625, Q786_22000.
  Carbamoyl phosphate + Oxamate <=> Oxalureate. Carbamoyl phosphate + Oxamate <=> Orthophosphate + Oxalureate (R02937, EC 2.1.3.5). Catalysed by oxamate carbamoyltransferase subunit AllF: Q786_02610.
  L-Aspartate <=> D-Aspartate (R00491, EC 5.1.1.13). Catalysed by aspartate racemase: Q786_22395.
  Pyruvate <=> (S)-Lactate. (S)-Lactate + 2 Ferricytochrome c <=> Pyruvate + 2 Ferrocytochrome c + 2 H+ (R00196, EC 1.1.2.3). Catalysed by L-lactate dehydrogenase (cytochrome): lldD (Q786_18060).
  Acetate <=> Acetyl adenylate. ATP + Acetate <=> Diphosphate + Acetyl adenylate (R00316, EC 6.2.1.1). Catalysed by acetyl-CoA synthetase: Q786_20985.
  Acetyl adenylate <=> Acetyl-CoA. Acetyl adenylate + CoA <=> AMP + Acetyl-CoA (R00236, EC 6.2.1.1). Catalysed by acetyl-CoA synthetase: Q786_20985.
  Acetaldehyde <=> Acetate. Acetaldehyde + NADP+ + H2O <=> Acetate + NADPH + H+ (R00711, EC 1.2.1.-). Catalysed by aldehyde dehydrogenase: Q786_17980.
  Acetaldehyde <=> Phosphonoacetaldehyde. Phosphonoacetaldehyde + H2O <=> Acetaldehyde + Orthophosphate (R00747, EC 3.11.1.1). Catalysed by phosphonoacetaldehyde hydrolase: Q786_02125.
  Acetyl phosphate <=> Acetate. Acetyl phosphate + H2O <=> Acetate + Orthophosphate (R00317, EC 3.6.1.7). Catalysed by acylphosphatase: Q786_04825.
  Pyruvate <=> Acetyl-CoA. Acetyl-CoA + Formate <=> CoA + Pyruvate (R00212, EC 2.3.1.54). Catalysed by formate C-acetyltransferase: Q786_04535, Q786_15810.
  Pyruvate <=> (R)-Lactate. (R)-Lactate + NAD+ <=> Pyruvate + NADH + H+ (R00704, EC 1.1.1.28). Catalysed by D-lactate dehydrogenase (quinone): Q786_10755; D-lactate dehydrogenase: Q786_06965.
  Pyruvate <=> L-Cysteine. L-Cysteine + H2O <=> Hydrogen sulfide + Pyruvate + Ammonia (R00782, EC 4.4.1.13). Catalysed by cysteine-S-conjugate beta-lyase: Q786_15355; cysteine-S-conjugate beta-lyase: Q786_07440.
  L-Cystine <=> Thiocysteine. L-Cystine + H2O <=> Pyruvate + Ammonia + Thiocysteine (R02408, EC 4.4.1.13). Catalysed by cysteine-S-conjugate beta-lyase: Q786_15355; cysteine-S-conjugate beta-lyase: Q786_07440.
  L-Cysteate <=> 3-Sulfopyruvate. L-Cysteate + 2-Oxoglutarate <=> 3-Sulfopyruvate + L-Glutamate (R02433, EC 2.6.1.1). Catalysed by aspartate aminotransferase: Q786_04665.
  D-Alanine <=> D-Alanyl-D-alanine. ATP + 2 D-Alanine <=> ADP + Orthophosphate + D-Alanyl-D-alanine (R01150, EC 6.3.2.4). Catalysed by D-alanine-D-alanine ligase: ddl (Q786_00650), Q786_01870.
  Pyruvate <=> Mercaptopyruvate. Mercaptopyruvate + Thioredoxin <=> Hydrogen sulfide + Pyruvate + Thioredoxin disulfide (R03105, EC 2.8.1.2). Catalysed by thiosulfate/3-mercaptopyruvate sulfurtransferase: Q786_12535.
  L-Cysteine <=> D-Cysteine (R00903, EC 5.1.1.10). Catalysed by amino-acid racemase: Q786_14585.
  D-Cysteine <=> Pyruvate. D-Cysteine + H2O <=> Hydrogen sulfide + Ammonia + Pyruvate (R01874, EC 4.4.1.15). Catalysed by D-cysteine desulfhydrase: Q786_05445.
  Pyruvate <=> Acetate. Pyruvate + Ubiquinone + H2O <=> Acetate + Ubiquinol + CO2 (R03145, EC 1.2.5.1). Catalysed by pyruvate dehydrogenase (quinone): Q786_04345.
  3-Sulfinylpyruvate <=> 3-Sulfino-L-alanine. 3-Sulfino-L-alanine + 2-Oxoglutarate <=> 3-Sulfinylpyruvate + L-Glutamate (R02619, EC 2.6.1.1). Catalysed by aspartate aminotransferase: Q786_04665.
  L-Cysteine + [Enzyme]-cysteine <=> [Enzyme]-S-sulfanylcysteine. [Enzyme]-cysteine + L-Cysteine <=> [Enzyme]-S-sulfanylcysteine + L-Alanine (R07460, EC 2.8.1.7). Catalysed by cysteine desulfurase: Q786_12590.
  Pyruvate <=> (R)-Lactate. (R)-Lactate + Quinone <=> Pyruvate + Hydroquinone (R11591, EC 1.1.5.12). Catalysed by D-lactate dehydrogenase (quinone): Q786_10755.
  Mercaptopyruvate <=> L-Cysteine. L-Cysteine + 2-Oxoglutarate <=> Mercaptopyruvate + Glutamate (R00896, EC 2.6.1.1). Catalysed by aspartate aminotransferase: Q786_04665.
  Methylglyoxal <=> Hydroxyacetone. Methylglyoxal + NADPH + H+ <=> Hydroxyacetone + NADP+ (R02528, EC 1.1.1.-). Catalysed by NADP-dependent alcohol dehydrogenase: Q786_15370.
  Phosphoenolpyruvate <=> Pyruvate. Nucleoside triphosphate + Pyruvate <=> NDP + Phosphoenolpyruvate (R02320, EC 2.7.1.40). Catalysed by pyruvate kinase: Q786_05760, Q786_08365.
  Oxaloacetate <=> L-Aspartate. L-Aspartate + H2O + Oxygen <=> Oxaloacetate + Ammonia + Hydrogen peroxide (R00357, EC 1.4.3.16). Catalysed by L-aspartate oxidase: Q786_12810.
  Oxaloacetate <=> Pyruvate. Oxaloacetate + 2 Sodium cation <=> Pyruvate + CO2 + 2 Sodium cation (R12212, EC 7.2.4.2). Catalysed by oxaloacetate decarboxylase (Na+ extruding) subunit alpha: Q786_00275, Q786_03720, Q786_16345; oxaloacetate decarboxylase (Na+ extruding) subunit gamma: Q786_00280, Q786_03715, Q786_16350; carboxybiotin decarboxylase: Q786_00270, Q786_03725, Q786_16340.
  L-Threonine <=> L-Threonine O-3-phosphate. L-Threonine + ATP <=> L-Threonine O-3-phosphate + ADP (R06531, EC 2.7.1.177). Catalysed by L-threonine kinase: Q786_10160.
  L-Threonine O-3-phosphate <=> D-1-Aminopropan-2-ol O-phosphate. L-Threonine O-3-phosphate <=> D-1-Aminopropan-2-ol O-phosphate + CO2 (R06530, EC 4.1.1.81). Catalysed by threonine-phosphate decarboxylase: Q786_03155.
  2-Oxoglutarate <=> Succinyl-CoA. 2-Oxoglutarate + CoA + NAD+ <=> Succinyl-CoA + CO2 + NADH + H+ (R08549, EC 1.2.1.105). Catalysed by 2-oxoglutarate dehydrogenase E1 component: Q786_03560; dihydrolipoyl dehydrogenase: Q786_00780; 2-oxoglutarate dehydrogenase E2 component (dihydrolipoamide succinyltransferase): Q786_03565.
  D-Glutamate <=> D-Glutamine. D-Glutamine + H2O <=> D-Glutamate + Ammonia (R01579, EC 3.5.1.2). Catalysed by glutaminase: Q786_07615.
  L-Glutamine <=> D-Glutamine (R00579, EC 5.1.1.10). Catalysed by amino-acid racemase: Q786_14585.
  Succinate semialdehyde <=> 2,4-Dihydroxyhept-2-enedioate. Succinate semialdehyde + Pyruvate <=> 2,4-Dihydroxyhept-2-enedioate (R01647, EC 4.1.2.52). Catalysed by 4-hydroxy-2-oxoheptanedioate aldolase: Q786_04945.
  4-Hydroxybutanoic acid <=> Succinate semialdehyde. 4-Hydroxybutanoic acid + NAD+ <=> Succinate semialdehyde + NADH + H+ (R01644, EC 1.1.1.61). Catalysed by 4-hydroxybutyrate dehydrogenase / sulfolactaldehyde 3-reductase: Q786_19720.
  2-Methylprop-2-enoyl-CoA <=> (S)-3-Hydroxyisobutyryl-CoA. 2-Methylprop-2-enoyl-CoA + H2O <=> (S)-3-Hydroxyisobutyryl-CoA (R04224, EC 4.2.1.17). Catalysed by 3-hydroxyacyl-CoA dehydrogenase / enoyl-CoA hydratase / 3-hydroxybutyryl-CoA epimerase: Q786_11790; 3-hydroxyacyl-CoA dehydrogenase / enoyl-CoA hydratase / 3-hydroxybutyryl-CoA epimerase / enoyl-CoA isomerase: Q786_19525.
  (S)-Methylmalonate semialdehyde <=> Propanoyl-CoA. (S)-Methylmalonate semialdehyde + CoA + NAD+ <=> Propanoyl-CoA + CO2 + NADH + H+ (R00935, EC 1.2.1.27). Catalysed by malonate-semialdehyde dehydrogenase (acetylating) / methylmalonate-semialdehyde dehydrogenase: Q786_21790.
  (S)-Methylmalonate semialdehyde <=> L-3-Aminoisobutanoate. L-3-Aminoisobutanoate + 2-Oxoglutarate <=> (S)-Methylmalonate semialdehyde + L-Glutamate (R04188, EC 2.6.1.22). Catalysed by 4-aminobutyrate aminotransferase / (S)-3-amino-2-methylpropionate transaminase / 5-aminovalerate transaminase: Q786_13410.
  (9Z,12Z,15Z)-Octadecatrienoic acid <=> Phosphatidylcholine. Phosphatidylcholine + H2O <=> 1-Acyl-sn-glycero-3-phosphocholine + (9Z,12Z,15Z)-Octadecatrienoic acid (R07859, EC 3.1.1.4). Catalysed by phospholipase A1/A2: Q786_19395.
  (9Z,12Z,15Z)-Octadecatrienoic acid <=> Phosphatidylcholine. Phosphatidylcholine + H2O <=> 2-Acyl-sn-glycero-3-phosphocholine + (9Z,12Z,15Z)-Octadecatrienoic acid (R07860, EC 3.1.1.32). Catalysed by phospholipase A1/A2: Q786_19395.
  D-Phenylalanine <=> Phenylpyruvate. D-Phenylalanine + H2O + Quinone <=> Phenylpyruvate + Ammonia + Hydroquinone (R01374, EC 1.4.5.1). Catalysed by D-amino-acid dehydrogenase: Q786_06170.
  Phenylacetic acid <=> Phenylacetaldehyde. Phenylacetaldehyde + NAD+ + H2O <=> Phenylacetic acid + NADH + H+ (R02536, EC 1.2.1.39). Catalysed by phenylacetaldehyde dehydrogenase: Q786_15195.
  2,5-Dihydroxybenzoate <=> Maleylpyruvate. 2,5-Dihydroxybenzoate + Oxygen <=> Maleylpyruvate (R02656, EC 1.13.11.4). Catalysed by gentisate 1,2-dioxygenase: Q786_10810.
  3-Fumarylpyruvate <=> Fumarate + Pyruvate. 3-Fumarylpyruvate + H2O <=> Fumarate + Pyruvate (R01085, EC 3.7.1.20). Catalysed by fumarylpyruvate hydrolase: Q786_10805.
  L-Phenylalanine <=> N-Acetyl-L-phenylalanine. Acetyl-CoA + L-Phenylalanine <=> CoA + N-Acetyl-L-phenylalanine (R00693, EC 2.3.1.53). Catalysed by L-phenylalanine/L-methionine N-acetyltransferase: Q786_17305.
  L-Phenylalanine <=> 2-Phenylacetamide. L-Phenylalanine + Oxygen <=> 2-Phenylacetamide + CO2 (R00698, EC 1.11.1.21). Catalysed by catalase-peroxidase: Q786_20165.
  4-Hydroxyphenylacetaldehyde <=> 4-Hydroxyphenylacetate. 4-Hydroxyphenylacetaldehyde + NAD+ + H2O <=> 4-Hydroxyphenylacetate + NADH + H+ (R02695, EC 1.2.1.39). Catalysed by phenylacetaldehyde dehydrogenase: Q786_15195.

This pathway is Metabolic pathways - Salmonella enterica subsp. enterica serovar Agona 24249.
KEGG pathway sens01100
